A KEGG organism pathway
Organism: Paracoccus fistulariae (Prokaryotes > Bacteria > Alphaproteobacteria > Paracoccus)
Projected from a reference pathway through KEGG orthologs, so not all of it need apply to this organism.
Only part of this genome's gene assignments is listed here. (part 2 of 2)

Further reactions
L-Aspartate <=> Oxaloacetate. L-Aspartate + 2-Oxoglutarate <=> Oxaloacetate + L-Glutamate (R00355, EC 2.6.1.1). Catalysed by aspartate aminotransferase: JHX87_13495.
Oxaloacetate <=> Phosphoenolpyruvate. ATP + Oxaloacetate <=> ADP + Phosphoenolpyruvate + CO2 (R00341, EC 4.1.1.49). Catalysed by phosphoenolpyruvate carboxykinase (ATP): JHX87_15200.
Pyruvate <=> Phosphoenolpyruvate. ATP + Pyruvate <=> ADP + Phosphoenolpyruvate (R00200, EC 2.7.1.40). Catalysed by pyruvate kinase: pyk (JHX87_05075).
Pyruvate <=> Acetyl-CoA. Pyruvate + CoA + NAD+ <=> Acetyl-CoA + CO2 + NADH + H+ (R00209, EC 1.2.1.104). Catalysed by pyruvate dehydrogenase E1 component subunit alpha: pdhA (JHX87_08825); pyruvate dehydrogenase E1 component subunit beta: JHX87_08830; dihydrolipoyl dehydrogenase: lpdA; pyruvate dehydrogenase E2 component (dihydrolipoyllysine-residue acetyltransferase): JHX87_08835.
Sinapyl alcohol <=> Syringyl lignin (R03919, EC 1.11.1.21). Catalysed by catalase-peroxidase: katG (JHX87_16155).
Dopamine <=> 3,4-Dihydroxyphenylacetaldehyde. Dopamine + H2O + Oxygen <=> 3,4-Dihydroxyphenylacetaldehyde + Ammonia + Hydrogen peroxide (R04300, EC 1.4.3.4). Catalysed by monoamine oxidase: JHX87_14490.
L-Tyrosine <=> 3-(4-Hydroxyphenyl)pyruvate. L-Tyrosine + 2-Oxoglutarate <=> 3-(4-Hydroxyphenyl)pyruvate + L-Glutamate (R00734, EC 2.6.1.1). Catalysed by aspartate aminotransferase: JHX87_13495.
Coniferyl alcohol <=> Guaiacyl lignin (R02596, EC 1.11.1.21). Catalysed by catalase-peroxidase: katG.
4-Coumaryl alcohol <=> p-Hydroxyphenyl lignin (R04007, EC 1.11.1.21). Catalysed by catalase-peroxidase: katG.
Dimethylallyl diphosphate <=> tRNA containing 6-isopentenyladenosine. Dimethylallyl diphosphate + tRNA adenine <=> Diphosphate + tRNA containing 6-isopentenyladenosine (R01122, EC 2.5.1.75). Catalysed by tRNA dimethylallyltransferase: miaA (JHX87_16750).
Dimethylallyl diphosphate <=> 1-Hydroxy-2-methyl-2-butenyl 4-diphosphate. Dimethylallyl diphosphate + 2 Oxidized ferredoxin + H2O <=> 1-Hydroxy-2-methyl-2-butenyl 4-diphosphate + 2 Reduced ferredoxin + 2 H+ (R08210, EC 1.17.7.4). Catalysed by 4-hydroxy-3-methylbut-2-en-1-yl diphosphate reductase: ispH.
Menaquinone <=> Menaquinol. Menaquinone + H+ + NADH <=> Menaquinol + NAD+ (R02964, EC 1.6.5.2). Catalysed by NAD(P)H dehydrogenase (quinone): wrbA (JHX87_09350).
2,3-Dihydroxybenzoate <=> Enterochelin. 6 ATP + 3 2,3-Dihydroxybenzoate + 3 L-Serine <=> Enterochelin + 6 AMP + 6 Diphosphate (R07644, EC 6.3.2.14). Catalysed by L-serine---[L-seryl-carrier protein] ligase: JHX87_10040.
Phylloquinol <=> Phylloquinone. Phylloquinone + NADH + H+ <=> Phylloquinol + NAD+ (R03816, EC 1.6.5.2). Catalysed by NAD(P)H dehydrogenase (quinone): wrbA.
Diacetyl <=> (S)-Acetoin. Diacetyl + NADH + H+ <=> (S)-Acetoin + NAD+ (R09078, EC 1.1.1.304). Catalysed by meso-butanediol dehydrogenase / (S,S)-butanediol dehydrogenase / diacetyl reductase: JHX87_10185.
2-Oxoglutarate <=> Succinyl-CoA. 2-Oxoglutarate + CoA + NAD+ <=> Succinyl-CoA + CO2 + NADH + H+ (R08549, EC 1.2.1.105). Catalysed by dihydrolipoyl dehydrogenase: lpdA; 2-oxoglutarate dehydrogenase E2 component (dihydrolipoamide succinyltransferase): odhB (JHX87_05270).
L-Glutamate <=> 2-Oxoglutarate. 2 L-Glutamate + NADP+ <=> L-Glutamine + 2-Oxoglutarate + NADPH + H+ (R00114, EC 1.4.1.13). Catalysed by glutamate synthase (NADPH) large chain: gltB (JHX87_13715).
L-Glutamate <=> N-Acetyl-L-glutamate. Acetyl-CoA + L-Glutamate <=> CoA + N-Acetyl-L-glutamate (R00259, EC 2.3.1.1). Catalysed by glutamate N-acetyltransferase / amino-acid N-acetyltransferase: argJ (JHX87_14395).
N-Acetyl-L-glutamate <=> N-Acetyl-L-glutamate 5-phosphate. ATP + N-Acetyl-L-glutamate <=> ADP + N-Acetyl-L-glutamate 5-phosphate (R02649, EC 2.7.2.8). Catalysed by acetylglutamate kinase: argB (JHX87_15670).
L-Glutamate + L-Aspartate 4-semialdehyde <=> 2-Oxoglutarate + L-2,4-Diaminobutanoate (R06977, EC 2.6.1.76). Catalysed by diaminobutyrate-2-oxoglutarate transaminase: ectB (JHX87_17035).
3-Phospho-D-glycerate <=> 3-Phospho-D-glyceroyl phosphate. ATP + 3-Phospho-D-glycerate <=> ADP + 3-Phospho-D-glyceroyl phosphate (R01512, EC 2.7.2.3). Catalysed by phosphoglycerate kinase: JHX87_05305.
3-Phospho-D-glycerate <=> 3-Phosphonooxypyruvate. 3-Phospho-D-glycerate + NAD+ <=> 3-Phosphonooxypyruvate + NADH + H+ (R01513, EC 1.1.1.95). Catalysed by D-3-phosphoglycerate dehydrogenase / 2-oxoglutarate reductase: JHX87_11735.
L-Serine <=> Pyruvate. L-Serine <=> Pyruvate + Ammonia (R00220, EC 4.3.1.17). Catalysed by L-serine dehydratase: JHX87_04930.
L-Serine <=> O-Phospho-L-serine. O-Phospho-L-serine + H2O <=> L-Serine + Orthophosphate (R00582, EC 3.1.3.3). Catalysed by phosphoserine phosphatase: serB (JHX87_11725).
O-Phospho-L-serine <=> 3-Phosphonooxypyruvate. O-Phospho-L-serine + 2-Oxoglutarate <=> 3-Phosphonooxypyruvate + L-Glutamate (R04173, EC 2.6.1.52). Catalysed by phosphoserine aminotransferase: JHX87_11730.
L-Homocysteine <=> L-Methionine. 5-Methyltetrahydrofolate + L-Homocysteine <=> Tetrahydrofolate + L-Methionine (R00946, EC 2.1.1.13). Catalysed by 5-methyltetrahydrofolate--homocysteine methyltransferase: metH (JHX87_03965).
2-(2'-Methylthio)ethylmalic acid <=> 3-(2'-Methylthio)ethylmalic acid (R08620, EC 4.2.1.170). Catalysed by 3-isopropylmalate/(R)-2-methylmalate dehydratase large subunit: leuC.
D-Glycerate <=> 2-Phospho-D-glycerate. D-Glycerate + ATP <=> 2-Phospho-D-glycerate + ADP (R08572, EC 2.7.1.165). Catalysed by glycerate 2-kinase: JHX87_16060.
2-Phospho-D-glycerate <=> Phosphoenolpyruvate. 2-Phospho-D-glycerate <=> Phosphoenolpyruvate + H2O (R00658, EC 4.2.1.11). Catalysed by enolase 1/2/3: eno (JHX87_03610).
2-Phospho-D-glycerate <=> 3-Phospho-D-glycerate (R01518, EC 5.4.2.12). Catalysed by 2,3-bisphosphoglycerate-independent phosphoglycerate mutase: JHX87_09385.
Ammonia <=> L-Glutamine. L-Glutamine + H2O <=> L-Glutamate + Ammonia (R00256, EC 3.5.1.2, 6.3.5.5). Catalysed by carbamoyl-phosphate synthase large subunit: carB; carbamoyl-phosphate synthase small subunit: carA; phosphoribosylformylglycinamidine synthase subunit PurQ / glutaminase: purQ (JHX87_14990).
L-Proline <=> (S)-1-Pyrroline-5-carboxylate. L-Proline + Quinone <=> (S)-1-Pyrroline-5-carboxylate + Hydroquinone (R01253, EC 1.5.5.2). Catalysed by RHH-type transcriptional regulator, proline utilization regulon repressor / proline dehydrogenase / delta 1-pyrroline-5-carboxylate dehydrogenase: putA (JHX87_16010).
Links D-Glyceraldehyde and D-Glycerate. D-Glyceraldehyde + NAD+ + H2O <=> D-Glycerate + NADH + H+ (R01752, EC 1.2.1.3). Catalysed by aldehyde dehydrogenase (NAD+): JHX87_02985, JHX87_13230, JHX87_15040.
Phosphatidate <=> CDP-diacylglycerol. CTP + Phosphatidate <=> Diphosphate + CDP-diacylglycerol (R01799, EC 2.7.7.41). Catalysed by phosphatidate cytidylyltransferase: JHX87_16770.
CDP-diacylglycerol <=> Phosphatidylcholine. CDP-diacylglycerol + Choline <=> CMP + Phosphatidylcholine (R05794, EC 2.7.8.24). Catalysed by phosphatidylcholine synthase: JHX87_14730.
ADP <=> ATP. ATP + NDP <=> ADP + Nucleoside triphosphate (R00331, EC 2.7.4.6). Catalysed by nucleoside-diphosphate kinase: ndk (JHX87_09880).
N-Acetyl-L-glutamate 5-semialdehyde <=> N-Acetyl-L-glutamate 5-phosphate. N-Acetyl-L-glutamate 5-semialdehyde + Orthophosphate + NADP+ <=> N-Acetyl-L-glutamate 5-phosphate + NADPH + H+ (R03443, EC 1.2.1.38). Catalysed by N-acetyl-gamma-glutamyl-phosphate reductase: argC (JHX87_12600).
sn-Glycerol 3-phosphate <=> Glycerone phosphate. sn-Glycerol 3-phosphate + NAD+ <=> Glycerone phosphate + NADH + H+ (R00842, EC 1.1.1.94). Catalysed by glycerol-3-phosphate dehydrogenase (NAD(P)+): JHX87_07705.
sn-Glycerol 3-phosphate <=> Glycerone phosphate. sn-Glycerol 3-phosphate + NADP+ <=> Glycerone phosphate + NADPH + H+ (R00844, EC 1.1.1.94). Catalysed by glycerol-3-phosphate dehydrogenase (NAD(P)+): JHX87_07705.
sn-Glycerol 3-phosphate <=> Glycerone phosphate. sn-Glycerol 3-phosphate + FAD <=> Glycerone phosphate + FADH2 (R00848, EC 1.1.5.3). Catalysed by glycerol-3-phosphate dehydrogenase: glpD (JHX87_11430).
sn-Glycerol 3-phosphate <=> 1-Acyl-sn-glycerol 3-phosphate. Acyl phosphate + sn-Glycerol 3-phosphate <=> 1-Acyl-sn-glycerol 3-phosphate + Orthophosphate (R12241, EC 2.3.1.275). Catalysed by acyl phosphate:glycerol-3-phosphate acyltransferase: plsY (JHX87_10665).
2-Polyprenyl-6-methoxyphenol <=> 2-Polyprenyl-6-methoxy-1,4-benzoquinone. 2-Polyprenyl-6-methoxyphenol + Oxygen <=> 2-Polyprenyl-6-methoxy-1,4-benzoquinone + H2O (R08773, EC 1.14.13.-). Catalysed by 2-octaprenyl-6-methoxyphenol hydroxylase: JHX87_12395.
2-Polyprenyl-6-methoxy-1,4-benzoquinone <=> 2-Polyprenyl-3-methyl-6-methoxy-1,4-benzoquinone. 2-Polyprenyl-6-methoxy-1,4-benzoquinone + S-Adenosyl-L-methionine <=> 2-Polyprenyl-3-methyl-6-methoxy-1,4-benzoquinone + S-Adenosyl-L-homocysteine (R08774). Catalysed by demethylmenaquinone methyltransferase / 2-methoxy-6-polyprenyl-1,4-benzoquinol methylase: ubiE.
D-Fructose 6-phosphate <=> D-Fructose 1,6-bisphosphate. ATP + D-Fructose 6-phosphate <=> ADP + D-Fructose 1,6-bisphosphate (R00756, EC 2.7.1.11). Catalysed by 6-phosphofructokinase 2: JHX87_14655.
D-Fructose 1,6-bisphosphate <=> Glycerone phosphate + D-Glyceraldehyde 3-phosphate (R01068, EC 4.1.2.13). Catalysed by fructose-bisphosphate aldolase, class II: JHX87_06720, JHX87_17990; fructose-bisphosphate aldolase, class I: JHX87_05295.
D-Glyceraldehyde 3-phosphate <=> 3-Phospho-D-glyceroyl phosphate. D-Glyceraldehyde 3-phosphate + Orthophosphate + NAD+ <=> 3-Phospho-D-glyceroyl phosphate + NADH + H+ (R01061, EC 1.2.1.12). Catalysed by glyceraldehyde 3-phosphate dehydrogenase (phosphorylating): gap (JHX87_17525).
D-Ribose 5-phosphate <=> 5-Phospho-alpha-D-ribose 1-diphosphate. ATP + D-Ribose 5-phosphate <=> AMP + 5-Phospho-alpha-D-ribose 1-diphosphate (R01049, EC 2.7.6.1). Catalysed by ribose-phosphate pyrophosphokinase: JHX87_04495.
D-Ribose 5-phosphate <=> D-Ribulose 5-phosphate (R01056, EC 5.3.1.6). Catalysed by ribose 5-phosphate isomerase A: rpiA (JHX87_01145).
D-Glyceraldehyde 3-phosphate + Sedoheptulose 7-phosphate <=> D-Erythrose 4-phosphate + D-Fructose 6-phosphate. Sedoheptulose 7-phosphate + D-Glyceraldehyde 3-phosphate <=> D-Erythrose 4-phosphate + D-Fructose 6-phosphate (R08575, EC 2.2.1.2). Catalysed by transaldolase: fsa (JHX87_13560).
D-Fructose 6-phosphate <=> D-Fructose 1,6-bisphosphate. D-Fructose 1,6-bisphosphate + H2O <=> D-Fructose 6-phosphate + Orthophosphate (R00762, EC 3.1.3.11). Catalysed by fructose-1,6-bisphosphatase I: JHX87_06725; fructose-1,6-bisphosphatase II / sedoheptulose-1,7-bisphosphatase: glpX (JHX87_09765).
2-Oxoadipate <=> Glutaryl-CoA. 2-Oxoadipate + CoA + NAD+ <=> Glutaryl-CoA + CO2 + NADH + H+ (R01933, EC 1.2.1.-). Catalysed by dihydrolipoyl dehydrogenase: lpdA; 2-oxoglutarate dehydrogenase E2 component (dihydrolipoamide succinyltransferase): odhB.
Glutaryl-CoA <=> Crotonoyl-CoA. Glutaryl-CoA + Electron-transferring flavoprotein <=> Crotonoyl-CoA + Reduced electron-transferring flavoprotein + CO2 (R02488, EC 1.3.8.6). Catalysed by glutaryl-CoA dehydrogenase: JHX87_14930.
Indole <=> L-Tryptophan. L-Serine + Indole <=> L-Tryptophan + H2O (R00674, EC 4.2.1.20). Catalysed by tryptophan synthase alpha chain: JHX87_02055; tryptophan synthase beta chain: trpB.
L-Arginine <=> Urea + L-Ornithine. L-Arginine + H2O <=> L-Ornithine + Urea (R00551, EC 3.5.3.1). Catalysed by arginase: rocF (JHX87_15135).
Agmatine <=> Putrescine. Agmatine + H2O <=> Putrescine + Urea (R01157, EC 3.5.3.11). Catalysed by agmatinase: speB (JHX87_09995).
Propanoyl-CoA <=> (S)-Methylmalonyl-CoA. ATP + Propanoyl-CoA + HCO3- <=> ADP + Orthophosphate + (S)-Methylmalonyl-CoA (R01859, EC 6.4.1.3). Catalysed by propionyl-CoA carboxylase alpha subunit: JHX87_01600; propionyl-CoA carboxylase beta subunit: JHX87_01620; acetyl-CoA/propionyl-CoA/long-chain acyl-CoA carboxylase, biotin carboxylase, biotin carboxyl carrier protein: JHX87_09650.
Prephenate <=> 3-(4-Hydroxyphenyl)pyruvate. Prephenate + NAD+ <=> 3-(4-Hydroxyphenyl)pyruvate + CO2 + NADH + H+ (R01728, EC 1.3.1.12). Catalysed by cyclohexadieny/prephenate dehydrogenase: JHX87_17565.
(S)-Malate <=> Fumarate. (S)-Malate <=> Fumarate + H2O (R01082, EC 4.2.1.2). Catalysed by fumarate hydratase, class II: fumC (JHX87_16125).
D-Glucose 1-phosphate <=> alpha-D-Glucose 6-phosphate (R00959, EC 5.4.2.2). Catalysed by phosphoglucomutase: JHX87_16570.
alpha-D-Glucose 6-phosphate <=> beta-D-Glucose 6-phosphate (R02739, EC 5.3.1.9). Catalysed by glucose-6-phosphate isomerase: pgi (JHX87_17145).
beta-D-Glucose 6-phosphate <=> D-Glucono-1,5-lactone 6-phosphate. beta-D-Glucose 6-phosphate + NADP+ <=> D-Glucono-1,5-lactone 6-phosphate + NADPH + H+ (R02736, EC 1.1.1.363, 1.1.1.49). Catalysed by glucose-6-phosphate 1-dehydrogenase: zwf (JHX87_17135).
D-Glucono-1,5-lactone 6-phosphate <=> 6-Phospho-D-gluconate. D-Glucono-1,5-lactone 6-phosphate + H2O <=> 6-Phospho-D-gluconate (R02035, EC 3.1.1.31). Catalysed by 6-phosphogluconolactonase: pgl (JHX87_17140).
6-Phospho-D-gluconate <=> D-Ribulose 5-phosphate. 6-Phospho-D-gluconate + NADP+ <=> D-Ribulose 5-phosphate + CO2 + NADPH + H+ (R01528, EC 1.1.1.44). Catalysed by 6-phosphogluconate dehydrogenase: gndA (JHX87_16710).
6-Phospho-D-gluconate <=> D-Ribulose 5-phosphate. 6-Phospho-D-gluconate + NAD+ <=> D-Ribulose 5-phosphate + CO2 + NADH + H+ (R10221, EC 1.1.1.343). Catalysed by 6-phosphogluconate dehydrogenase: gndA.
beta-D-Glucose 6-phosphate <=> D-Glucono-1,5-lactone 6-phosphate. beta-D-Glucose 6-phosphate + NAD+ <=> D-Glucono-1,5-lactone 6-phosphate + NADH + H+ (R10907, EC 1.1.1.363). Catalysed by glucose-6-phosphate 1-dehydrogenase: zwf.
alpha-D-Glucose 6-phosphate <=> beta-D-Fructose 6-phosphate (R02740, EC 5.3.1.9). Catalysed by glucose-6-phosphate isomerase: pgi.
alpha-D-Glucose 6-phosphate <=> D-Fructose 6-phosphate (R13199, EC 5.3.1.9). Catalysed by glucose-6-phosphate isomerase: pgi.
D-Glucose 1-phosphate <=> D-Glucose 6-phosphate (R08639, EC 5.4.2.2). Catalysed by phosphoglucomutase: JHX87_16570.
D-Glucose 6-phosphate <=> D-Glucose. ATP + D-Glucose <=> ADP + D-Glucose 6-phosphate (R00299, EC 2.7.1.2). Catalysed by glucokinase: JHX87_12125.
D-Glucose 6-phosphate <=> D-Fructose 6-phosphate (R00771, EC 5.3.1.9). Catalysed by glucose-6-phosphate isomerase: pgi.
Succinate <=> Succinyl-CoA. ATP + Succinate + CoA <=> ADP + Orthophosphate + Succinyl-CoA (R00405, EC 6.2.1.5). Catalysed by succinyl-CoA synthetase alpha subunit: sucD (JHX87_05250); succinyl-CoA synthetase beta subunit: sucC (JHX87_05240).
Succinate <=> Fumarate. Quinone + Succinate <=> Hydroquinone + Fumarate (R02164, EC 1.3.5.1). Catalysed by succinate dehydrogenase cytochrome b subunit: sdhC (JHX87_05195).
Penicillin <=> 6-Aminopenicillanate. Penicillin + H2O <=> Carboxylate + 6-Aminopenicillanate (R02170, EC 3.5.1.11). Catalysed by penicillin G amidase: JHX87_04130.
IMP <=> 1-(5'-Phosphoribosyl)-5-formamido-4-imidazolecarboxamide. IMP + H2O <=> 1-(5'-Phosphoribosyl)-5-formamido-4-imidazolecarboxamide (R01127, EC 3.5.4.10). Catalysed by phosphoribosylaminoimidazolecarboxamide formyltransferase / IMP cyclohydrolase: purH (JHX87_11575).
IMP <=> Xanthosine 5'-phosphate. IMP + NAD+ + H2O <=> Xanthosine 5'-phosphate + NADH + H+ (R01130, EC 1.1.1.205). Catalysed by IMP dehydrogenase: guaB (JHX87_03925).
Xanthosine 5'-phosphate <=> Xanthine. Xanthosine 5'-phosphate + Diphosphate <=> Xanthine + 5-Phospho-alpha-D-ribose 1-diphosphate (R02142, EC 2.4.2.22). Catalysed by xanthine phosphoribosyltransferase: gpt (JHX87_00990).
Xanthosine 5'-phosphate <=> Xanthosine. Xanthosine 5'-phosphate + H2O <=> Xanthosine + Orthophosphate (R02719, EC 3.1.3.5). Catalysed by 5'/3'-nucleotidase: surE (JHX87_05105).
N-Acetylornithine <=> L-Ornithine. N-Acetylornithine + H2O <=> Acetate + L-Ornithine (R00669, EC 3.5.1.16). Catalysed by acetylornithine deacetylase: argE (JHX87_13985).
Ethanol <=> Acetaldehyde. Ethanol + NAD+ <=> Acetaldehyde + NADH + H+ (R00754, EC 1.1.1.1). Catalysed by S-(hydroxymethyl)glutathione dehydrogenase / alcohol dehydrogenase: JHX87_12320; alcohol dehydrogenase, propanol-preferring: adhP (JHX87_12585).
5-Phosphoribosylamine <=> 5-Phospho-alpha-D-ribose 1-diphosphate. 5-Phosphoribosylamine + Diphosphate + L-Glutamate <=> L-Glutamine + 5-Phospho-alpha-D-ribose 1-diphosphate + H2O (R01072, EC 2.4.2.14). Catalysed by amidophosphoribosyltransferase: JHX87_00765.
Butanoyl-CoA <=> Crotonoyl-CoA. Butanoyl-CoA + FAD <=> FADH2 + Crotonoyl-CoA (R01175, EC 1.3.8.1). Catalysed by butyryl-CoA dehydrogenase: JHX87_06505.
alpha-D-Glucose <=> beta-D-Glucose (R01602, EC 5.1.3.3). Catalysed by aldose 1-epimerase: JHX87_06700.
beta-D-Glucose <=> beta-D-Glucose 6-phosphate. ATP + beta-D-Glucose <=> ADP + beta-D-Glucose 6-phosphate (R01600, EC 2.7.1.2). Catalysed by glucokinase: JHX87_12125.
alpha-D-Glucose <=> alpha-D-Glucose 6-phosphate. ATP + alpha-D-Glucose <=> ADP + alpha-D-Glucose 6-phosphate (R01786, EC 2.7.1.2). Catalysed by glucokinase: JHX87_12125.
(S)-3-Hydroxybutanoyl-CoA <=> Acetoacetyl-CoA. (S)-3-Hydroxybutanoyl-CoA + NAD+ <=> Acetoacetyl-CoA + NADH + H+ (R01975, EC 1.1.1.35). Catalysed by 3-hydroxyacyl-CoA dehydrogenase / enoyl-CoA hydratase / 3-hydroxybutyryl-CoA epimerase: JHX87_04835.
N-Acetylornithine <=> N-Acetyl-L-glutamate 5-semialdehyde. N-Acetylornithine + 2-Oxoglutarate <=> N-Acetyl-L-glutamate 5-semialdehyde + L-Glutamate (R02283, EC 2.6.1.11). Catalysed by acetylornithine/N-succinyldiaminopimelate aminotransferase: JHX87_15185.
(R,R)-Butane-2,3-diol <=> (R)-Acetoin. (R,R)-Butane-2,3-diol + NAD+ <=> (R)-Acetoin + NADH + H+ (R02946, EC 1.1.1.4). Catalysed by meso-butanediol dehydrogenase / (S,S)-butanediol dehydrogenase / diacetyl reductase: JHX87_10185.
(S)-3-Hydroxybutanoyl-CoA <=> Crotonoyl-CoA. (S)-3-Hydroxybutanoyl-CoA <=> Crotonoyl-CoA + H2O (R03026, EC 4.2.1.17). Catalysed by 3-hydroxyacyl-CoA dehydrogenase / enoyl-CoA hydratase / 3-hydroxybutyryl-CoA epimerase: JHX87_04835.
(S)-2-Methylbutanoyl-CoA <=> 2-Methylbut-2-enoyl-CoA. (S)-2-Methylbutanoyl-CoA + Acceptor <=> 2-Methylbut-2-enoyl-CoA + Reduced acceptor (R03172, EC 1.3.8.1). Catalysed by butyryl-CoA dehydrogenase: JHX87_06505.
Links (S)-2-Methylbutanoyl-CoA and CoA. (S)-2-Methylbutanoyl-CoA + Enzyme N6-(dihydrolipoyl)lysine <=> CoA + [Dihydrolipoyllysine-residue (2-methylpropanoyl)transferase] S-(2-methylbutanoyl)dihydrolipoyllysine (R03174, EC 2.3.1.168). Catalysed by 2-oxoisovalerate dehydrogenase E2 component (dihydrolipoyl transacylase): JHX87_06545.
(S,S)-Butane-2,3-diol <=> (S)-Acetoin. (S,S)-Butane-2,3-diol + NAD+ <=> (S)-Acetoin + NADH + H+ (R03707, EC 1.1.1.76). Catalysed by meso-butanediol dehydrogenase / (S,S)-butanediol dehydrogenase / diacetyl reductase: JHX87_10185.
5-Phosphoribosylamine <=> 5'-Phosphoribosylglycinamide. ATP + 5-Phosphoribosylamine + Glycine <=> ADP + Orthophosphate + 5'-Phosphoribosylglycinamide (R04144, EC 6.3.4.13). Catalysed by phosphoribosylamine---glycine ligase: purD (JHX87_04490).
5'-Phosphoribosylglycinamide <=> 5'-Phosphoribosyl-N-formylglycinamide. 10-Formyltetrahydrofolate + 5'-Phosphoribosylglycinamide <=> Tetrahydrofolate + 5'-Phosphoribosyl-N-formylglycinamide (R04325, EC 2.1.2.2). Catalysed by phosphoribosylglycinamide formyltransferase 1: JHX87_02575.
5'-Phosphoribosyl-N-formylglycinamide <=> 2-(Formamido)-N1-(5'-phosphoribosyl)acetamidine. ATP + 5'-Phosphoribosyl-N-formylglycinamide + L-Glutamine + H2O <=> ADP + Orthophosphate + 2-(Formamido)-N1-(5'-phosphoribosyl)acetamidine + L-Glutamate (R04463, EC 6.3.5.3). Catalysed by phosphoribosylformylglycinamidine synthase subunit PurS: purS (JHX87_04780); phosphoribosylformylglycinamidine synthase subunit PurQ / glutaminase: purQ; phosphoribosylformylglycinamidine synthase subunit PurL: purL (JHX87_01740).
5-Carboxyamino-1-(5-phospho-D-ribosyl)imidazole <=> 1-(5-Phospho-D-ribosyl)-5-amino-4-imidazolecarboxylate (R07405, EC 5.4.99.18). Catalysed by 5-(carboxyamino)imidazole ribonucleotide mutase: purE (JHX87_00745).
1-(5'-Phosphoribosyl)-5-amino-4-imidazolecarboxamide <=> 1-(5'-Phosphoribosyl)-5-formamido-4-imidazolecarboxamide. 10-Formyltetrahydrofolate + 1-(5'-Phosphoribosyl)-5-amino-4-imidazolecarboxamide <=> Tetrahydrofolate + 1-(5'-Phosphoribosyl)-5-formamido-4-imidazolecarboxamide (R04560, EC 2.1.2.3). Catalysed by phosphoribosylaminoimidazolecarboxamide formyltransferase / IMP cyclohydrolase: purH.
(2S,3S)-3-Hydroxy-2-methylbutanoyl-CoA <=> 2-Methylacetoacetyl-CoA. (2S,3S)-3-Hydroxy-2-methylbutanoyl-CoA + NAD+ <=> 2-Methylacetoacetyl-CoA + NADH + H+ (R04203, EC 1.1.1.35). Catalysed by 3-hydroxyacyl-CoA dehydrogenase / enoyl-CoA hydratase / 3-hydroxybutyryl-CoA epimerase: JHX87_04835.
(2S,3S)-3-Hydroxy-2-methylbutanoyl-CoA <=> 2-Methylbut-2-enoyl-CoA. (2S,3S)-3-Hydroxy-2-methylbutanoyl-CoA <=> 2-Methylbut-2-enoyl-CoA + H2O (R04204, EC 4.2.1.17). Catalysed by 3-hydroxyacyl-CoA dehydrogenase / enoyl-CoA hydratase / 3-hydroxybutyryl-CoA epimerase: JHX87_04835.
2-Octaprenyl-6-methoxy-1,4-benzoquinone <=> 2-Octaprenyl-3-methyl-6-methoxy-1,4-benzoquinone. 2-Octaprenyl-6-methoxy-1,4-benzoquinone + S-Adenosyl-L-methionine <=> 2-Octaprenyl-3-methyl-6-methoxy-1,4-benzoquinone + S-Adenosyl-L-homocysteine (R04990). Catalysed by demethylmenaquinone methyltransferase / 2-methoxy-6-polyprenyl-1,4-benzoquinol methylase: ubiE.
2-Octaprenyl-3-methyl-5-hydroxy-6-methoxy-1,4-benzoquinone <=> Ubiquinone-8. 2-Octaprenyl-3-methyl-5-hydroxy-6-methoxy-1,4-benzoquinone + S-Adenosyl-L-methionine <=> Ubiquinone-8 + S-Adenosyl-L-homocysteine (R05614, EC 2.1.1.64). Catalysed by 2-polyprenyl-6-hydroxyphenyl methylase / 3-demethylubiquinone-9 3-methyltransferase: ubiG.
meso-2,3-Butanediol <=> (R)-Acetoin. meso-2,3-Butanediol + NAD+ <=> (R)-Acetoin + NADH + H+ (R10505, EC 1.1.1.-). Catalysed by meso-butanediol dehydrogenase / (S,S)-butanediol dehydrogenase / diacetyl reductase: JHX87_10185.
Very-long-chain acyl-CoA <=> Very-long-chain alpha-carboxyacyl-CoA. ATP + Very-long-chain acyl-CoA + HCO3- <=> ADP + Orthophosphate + Very-long-chain alpha-carboxyacyl-CoA (R13256, EC 6.4.1.-). Catalysed by acetyl-CoA/propionyl-CoA/long-chain acyl-CoA carboxylase, biotin carboxylase, biotin carboxyl carrier protein: JHX87_09650.
UDP-glucose <=> D-Glucose 1-phosphate. UTP + D-Glucose 1-phosphate <=> Diphosphate + UDP-glucose (R00289, EC 2.7.7.9). Catalysed by UTP--glucose-1-phosphate uridylyltransferase: JHX87_13020.
D-Fructose <=> D-Fructose 6-phosphate. ATP + D-Fructose <=> ADP + D-Fructose 6-phosphate (R00760, EC 2.7.1.4). Catalysed by fructokinase: JHX87_04870.
Sucrose <=> D-Fructose. Sucrose + H2O <=> D-Fructose + D-Glucose (R00801, EC 3.2.1.20). Catalysed by alpha-glucosidase: JHX87_12560, JHX87_16545.
Links UDP-glucose and UDP-6-sulfoquinovose. UDP-glucose + Sulfite <=> UDP-6-sulfoquinovose + H2O (R05775, EC 3.13.1.1). Catalysed by UDP-sulfoquinovose synthase: JHX87_01200.
Enzyme N6-(dihydrolipoyl)lysine + NAD+ <=> Enzyme N6-(lipoyl)lysine + NADH + H+ (R07618, EC 1.8.1.4). Catalysed by dihydrolipoyl dehydrogenase: lpdA.

Other genes on the map
JHX87_05320: pyruvate, phosphate dikinase [K01006; EC 2.7.9.1]
plsX (JHX87_14705): phosphate acyltransferase [K03621; EC 2.3.1.274]

Name of this pathway: Biosynthesis of secondary metabolites - Paracoccus fistulariae
KEGG pathway pfis01110

Modules complete in this genome
Valine/isoleucine biosynthesis, pyruvate => valine / 2-oxobutanoate => isoleucine (M00019)
Cysteine biosynthesis, serine => cysteine (M00021)
Shikimate pathway, phosphoenolpyruvate + erythrose-4P => chorismate (M00022)
Tryptophan biosynthesis, chorismate => tryptophan (M00023)
Leucine biosynthesis, 2-oxoisovalerate => 2-oxoisocaproate (M00432)
dTDP-L-Rha biosynthesis, Glc-1P => dTDP-L-Rha (M00793)
